MetaCyc:selenate reduction in Arabidopsis thaliana
Subsystem of Model Exported from COBRA Toolbox (emilpaulitz/PCM), a genome-scale metabolic model of Arabidopsis thaliana. It holds 4 reactions and 4 genes.

- Adenosine 5-triphosphate + H+, proton + Selenate + 0.413873 prot_Q43870 => Diphosphate, Pyrophosphate + Adenylyl selenate in the chloroplast. ATP:selenate adenylyltransferase (EC 2.7.7.4), encoded by APS2 [At1g19920]. Imported from aragem model, gpr from Uniprot
- Adenosine 5-triphosphate + H+, proton + Selenate + 0.39706 prot_Q9LIK9 => Diphosphate, Pyrophosphate + Adenylyl selenate in the chloroplast. ATP:selenate adenylyltransferase (EC 2.7.7.4), encoded by APS1 [At3g22890]. Imported from aragem model, gpr from Uniprot
- Adenosine 5-triphosphate + H+, proton + Selenate + 0.401466 prot_O23324 => Diphosphate, Pyrophosphate + Adenylyl selenate in the chloroplast. ATP:selenate adenylyltransferase (EC 2.7.7.4), encoded by APS3 [At4g14680]. Imported from aragem model, gpr from Uniprot
- Adenosine 5-triphosphate + H+, proton + Selenate + 0.402207 prot_Q9S7D8 => Diphosphate, Pyrophosphate + Adenylyl selenate in the chloroplast. ATP:selenate adenylyltransferase (EC 2.7.7.4), encoded by APS4 [At5g43780]. Imported from aragem model, gpr from Uniprot

Genes: APS2, APS1, APS3, APS4